Glutamate metabolism in Streptococcus gallolyticus subsp gallolyticus DSM 16831
Subsystem of EMBL GEMs Streptococcus gallolyticus subsp gallolyticus DSM 16831, a genome-scale metabolic model of Streptococcus gallolyticus subsp gallolyticus DSM 16831. It holds 4 reactions and 4 genes.
The model file names no subsystems; reactions are grouped by the subsystem or pathway that their identifiers have in BiGG, VMH, KEGG or MetaCyc, so a group may be only a fragment of its pathway.

1. Glutamine synthetase (GLNS), EC 6.3.1.2
   ATP + L-Glutamate + Ammonium => ADP + L-Glutamine + H+ + Phosphate  (cytosol)
   Genes: WP_013643472.1

2. Glutamate synthase  NADH2 (GLUSx), EC 1.4.1.14
   2-Oxoglutarate + L-Glutamine + H+ + Nicotinamide adenine dinucleotide - reduced => 2 L-Glutamate + Nicotinamide adenine dinucleotide  (cytosol)
   Genes: WP_061458093.1

3. Glutamate dehydrogenase (NADP) (GLUDy), EC 1.4.1.4
   L-Glutamate + H2O + Nicotinamide adenine dinucleotide phosphate <=> 2-Oxoglutarate + H+ + Nicotinamide adenine dinucleotide phosphate - reduced + Ammonium  (cytosol)
   Genes: gdhA [WP_009854398_1]

4. Glutamate synthase (NADPH) (GLUSy), EC 1.4.1.13
   2-Oxoglutarate + L-Glutamine + H+ + Nicotinamide adenine dinucleotide phosphate - reduced => 2 L-Glutamate + Nicotinamide adenine dinucleotide phosphate  (cytosol)
   Genes: gltB [WP_012962507_1] and WP_061458093.1